CoA synthesis in Escherichia coli KTE165
Subsystem of AGORA2 Escherichia coli KTE165, a genome-scale metabolic model of Escherichia coli KTE165, version 2.01. It holds 13 reactions and 11 genes.

1. ATP:Pantothenate 4-Phosphotransferase (r0578), EC 2.7.1.33
   ATP + pantetheine ⇌ ADP + H+ + Pantetheine 4-phosphate  (cytosol)
   Genes: 1182735.3.1446_7.peg

2. Phosphopantetheine Adenylyltransferase (Ec 2.7.7.3) (PTPAT)
   ATP + H+ + Pantetheine 4-phosphate → Dephospho-CoA + Diphosphate  (cytosol)
   Genes: 1182735.3.1080_15.peg

3. Dephospho Coenzyme A Kinase (DPCOAK), EC 2.7.1.24
   ATP + Dephospho-CoA → ADP + CoA + H+  (cytosol)
   Genes: 1182735.3.2010_12.peg

4. 2 dehydropantoate formaldehyde lyase 3 methyl 2 oxobutanoate forming (2DHPL)
   2-Dehydropantoate ⇌ 3-methyl-2-oxobutanoate + formaldehyde  (cytosol)
   Genes: A31K_RS14705

5. 3-methyl-2-oxobutanoate hydroxymethyltransferase (MOHMT), EC 2.1.2.11
   3-methyl-2-oxobutanoate + H2O + 5,10-Methylenetetrahydrofolate → 2-Dehydropantoate + 5,6,7,8-Tetrahydrofolate  (cytosol)
   Genes: 1182735.3.2043.peg

6. 2-dehydropantoate 2-reductase (DPR), EC 1.1.1.169
   2-Dehydropantoate + H+ + NADPH → NADP+ + (R)-Pantoate  (cytosol)
   Genes: 1182735.3.2325.peg

7. pantothenate synthase (PANTS), EC 6.3.2.1
   beta-alanine + ATP + (R)-Pantoate → AMP + H+ + (R)-Pantothenate + Diphosphate  (cytosol)
   Genes: 1182735.3.2042.peg

8. Pantothenate Kinase (PNTK), EC 2.7.1.33
   ATP + (R)-Pantothenate → D-4-Phosphopantothenate + ADP + H+  (cytosol)
   Genes: 1182735.3.1446_7.peg

9. Phosphopantothenate-Cysteine Ligase (PPNCL3), EC 6.3.2.-, 6.3.2.5
   D-4-Phosphopantothenate + ATP + L-cysteine → N-((R)-4-Phosphopantothenoyl)-L-cysteine + AMP + H+ + Diphosphate  (cytosol)
   Genes: A31K_RS16635

10. Phosphopantothenoylcysteine Decarboxylase (PPCDC), EC 4.1.1.36
   N-((R)-4-Phosphopantothenoyl)-L-cysteine + H+ → CO2 + Pantetheine 4-phosphate  (cytosol)
   Genes: 1182735.3.1085.peg

11. (R)-4-Phosphopantothenate:L-Cysteine Ligase Ec:6.3.2.5 (r0671)
   D-4-Phosphopantothenate + CTP + L-cysteine → N-((R)-4-Phosphopantothenoyl)-L-cysteine + CMP + H+ + Diphosphate  (cytosol)
   Genes: 1182735.3.1085.peg

12. acyl-carrier protein synthase (ACPS1), EC 2.7.8.7
   apoprotein + CoA → acyl carrier protein + H+ + adenosine 3,5-bismonophosphate(4-)  (cytosol)
   Genes: A31K_RS00175

13. [acyl-carrier-protein] phosphodiesterase (ACPpds), EC 3.1.4.14
   acyl carrier protein + H2O → apoprotein + H+ + Pantetheine 4-phosphate  (cytosol)
   Genes: A31K_RS10740